One subsystem of AGORA2 Escherichia coli KTE155, a genome-scale metabolic model of Escherichia coli KTE155, version 2.01: 17 reactions and 24 genes.

1. 5aizc decarboxylase, EC 4.1.1.21
   5-amino-1-(5-phospho-D-ribosyl)imidazole-4-carboxylate + H+ => 5-amino-1-(5-phospho-D-ribosyl)imidazole + CO2  (cytosol)
   Genes: (A319_RS14470 and A319_RS14465) or A319_RS14470 or A319_RS14465

2. 5-Hydroxyisourate amidohydrolase
   5-Hydroxyisourate + H2O <=> 5-Hydroxy-2-oxo-4-ureido-2,5-dihydro-1H-imidazole-5-carboxylate + H+  (cytosol)
   Genes: WP_000126534.1 or A319_RS16265

3. Adenosine Deaminase, EC 3.5.4.4
   Adenosine + H2O + H+ => Inosine + Ammonium  (cytosol)
   Genes: WP_000567490.1 or A319_RS11935

4. Purine-Nucleoside Phosphorylase (Inosine), EC 2.4.2.1, 2.4.2.15
   Inosine + phosphate <=> Hypoxanthine + alpha-D-Ribose 1-phosphate  (cytosol)
   Genes: A319_RS19400 or A319_RS07885 or (WP_000224879.1 or WP_001572922.1)

5. Purine-Nucleoside Phosphorylase (Deoxyinosine), EC 2.4.2.1, 2.4.2.4
   Deoxyinosine + phosphate <=> 2-Deoxy-D-ribose 1-phosphate + Hypoxanthine  (cytosol)
   Genes: A319_RS19400 or A319_RS07885 or (WP_001572922.1 or WP_000224879.1)

6. Purine-Nucleoside Phosphorylase (Deoxyadenosine), EC 2.4.2.1
   2-deoxyadenosine + phosphate <=> 2-Deoxy-D-ribose 1-phosphate + Adenine  (cytosol)
   Genes: A319_RS19400 or A319_RS07885 or (WP_000224879.1 or WP_001572922.1)

7. Purine-Nucleoside Phosphorylase (Deoxyguanosine), EC 2.4.2.1, 2.4.2.4
   Deoxyguanosine + phosphate <=> 2-Deoxy-D-ribose 1-phosphate + Guanine  (cytosol)
   Genes: A319_RS19400 or A319_RS07885 or (WP_001572922.1 or WP_000224879.1)

8. Guanine Deaminase, EC 3.5.4.3
   Guanine + H2O + H+ => Ammonium + Xanthine  (cytosol)
   Genes: (WP_001336279.1 or A319_RS05595) or (WP_000567490.1 or A319_RS11935)

9. Xanthine phosphoribosyltransferase, reversible, EC 2.4.2.22, 2.4.2.8
   Diphosphate + Xanthosine 5-phosphate <=> 5-Phospho-alpha-D-ribose 1-diphosphate + Xanthine  (cytosol)
   Genes: A319_RS18725 or A319_RS18125 or WP_001291990.1

10. Xanthine:NAD+ Oxidoreductase, EC 1.17.1.4
   H2O + NAD+ + Xanthine => H+ + NADH + Urate  (cytosol)
   Genes: A319_RS18075 or (A319_RS05680 and A319_RS05670 and A319_RS05675)

11. Purine-Nucleoside Phosphorylase (Guanosine), EC 2.4.2.1, 2.4.2.15
   Guanosine + phosphate <=> Guanine + alpha-D-Ribose 1-phosphate  (cytosol)
   Genes: A319_RS19400 or A319_RS07885 or (WP_000224879.1 or WP_001572922.1)

12. Purine nucleoside:orthophosphate ribosyltransferase
   Nebularine + phosphate <=> Purine + alpha-D-Ribose 1-phosphate  (cytosol)
   Genes: WP_000224879.1 or WP_001572922.1

13. adenosine hydrolase, EC 3.2.2.8
   Adenosine + H2O => Adenine + D-ribose  (cytosol)
   Genes: A319_RS09085 or A319_RS19180

14. allantoinase, EC 3.5.2.5
   Allantoin + H2O => allantoate + H+  (cytosol)
   Genes: A319_RS14520

15. 5-Nucleotidase (IMP), EC 3.1.3.5, 3.1.3.99
   H2O + IMP => Inosine + phosphate  (cytosol)
   Genes: A319_RS17160

16. ureidoglycolate dehydrogenase, EC 1.1.1.154
   NAD+ + (-)-Ureidoglycolate => H+ + NADH + Oxalureate  (cytosol)
   Genes: A319_RS14495 or A319_RS14495

17. (S)-urdglyc[c]:nad[c]P+ oxidoreductase, EC 1.1.1.154
   NADP+ + (-)-Ureidoglycolate <=> H+ + NADPH + Oxalureate  (cytosol)
   Genes: A319_RS14495 or A319_RS14495

Subsystem: Purine catabolism